bisabolene biosynthesis (engineered) in an organism or community that the file does not name
Subsystem of SGB_006 (petemeng/metagenomics-best-practices), a genome-scale metabolic model of an organism or community that the file does not name. It holds 4 reactions and 1 gene.

1. Isopentenyl-diphosphate delta3-delta2-isomerase, EC 5.3.3.2
   Isopentenyldiphosphate <=> DMAPP  (cytosol)
   KEGG R01123; MetaNetX MNXR100796

2. Dimethylallyl-diphosphate:isopentenyl-diphosphate, EC 2.5.1.1
   Isopentenyldiphosphate + DMAPP <=> PPi + H+ + Geranyldiphosphate  (cytosol)
   Genes: SGB_006__k141_11179_4
   KEGG R01658; MetaNetX MNXR97512

3. Geranyl-diphosphate:isopentenyl-diphosphate geranyltrans-transferase, EC 2.5.1.10
   Isopentenyldiphosphate + Geranyldiphosphate => PPi + H+ + Farnesyldiphosphate  (cytosol)
   Genes: SGB_006__k141_11179_4
   KEGG R02003; MetaNetX MNXR99634

4. Isopentenyl phosphate isomerase, EC 5.3.3.2
   Isopentenyl phosphate <=> DMAP  (cytosol)